A KEGG organism pathway
Organism: Oceanisphaera avium (Prokaryotes > Bacteria > other Gammaproteobacteria > Oceanisphaera) (part 1 of 2)
Genes are placed on KEGG's reference pathway by orthology. The organism may not use every step.

[Reaction sequence 1]
1. L-Glutamate <=> L-Glutamyl-tRNA(Glu). tRNA(Glu) + L-Glutamate + ATP <=> L-Glutamyl-tRNA(Glu) + Diphosphate + AMP (R05578, EC 6.1.1.17). Catalysed by glutamyl-tRNA synthetase: CBP12_06920.
2. L-Glutamyl-tRNA(Glu) <=> (S)-4-Amino-5-oxopentanoate. L-Glutamyl-tRNA(Glu) + NADPH + H+ <=> (S)-4-Amino-5-oxopentanoate + tRNA(Glu) + NADP+ (R04109, EC 1.2.1.70). Catalysed by glutamyl-tRNA reductase: CBP12_06225.
3. (S)-4-Amino-5-oxopentanoate <=> 5-Aminolevulinate. 5-Aminolevulinate <=> (S)-4-Amino-5-oxopentanoate (R02272, EC 5.4.3.8). Catalysed by glutamate-1-semialdehyde 2,1-aminomutase: CBP12_08845.
4. 5-Aminolevulinate <=> Porphobilinogen. 2 5-Aminolevulinate <=> Porphobilinogen + 2 H2O (R00036, EC 4.2.1.24). Catalysed by porphobilinogen synthase: CBP12_11545.
5. Porphobilinogen <=> Hydroxymethylbilane. 4 Porphobilinogen + H2O <=> Hydroxymethylbilane + 4 Ammonia (R00084, EC 2.5.1.61). Catalysed by hydroxymethylbilane synthase: CBP12_10065.
6. Hydroxymethylbilane <=> Uroporphyrinogen III. Hydroxymethylbilane <=> Uroporphyrinogen III + H2O (R03165, EC 4.2.1.75). Catalysed by uroporphyrinogen-III synthase: CBP12_10070.
7. Uroporphyrinogen III <=> Coproporphyrinogen III. Uroporphyrinogen III <=> Coproporphyrinogen III + 4 CO2 (R03197, EC 4.1.1.37). Catalysed by uroporphyrinogen decarboxylase: CBP12_07440.
8. Coproporphyrinogen III <=> Protoporphyrinogen IX. Coproporphyrinogen III + Oxygen <=> Protoporphyrinogen IX + 2 CO2 + 2 H2O (R03220, EC 1.3.3.3). Catalysed by coproporphyrinogen III oxidase: CBP12_11880. Alternatively: Coproporphyrinogen III + 2 S-Adenosyl-L-methionine <=> Protoporphyrinogen IX + 2 CO2 + 2 L-Methionine + 2 5'-Deoxyadenosine (R06895, EC 1.3.98.3). Catalysed by oxygen-independent coproporphyrinogen III oxidase: CBP12_09875.
9. Protoporphyrinogen IX <=> Protoporphyrin. Protoporphyrinogen IX + 3 Quinone <=> Protoporphyrin + 3 Hydroquinone (R09489, EC 1.3.5.3). Catalysed by menaquinone-dependent protoporphyrinogen oxidase: CBP12_10560.
10. Protoporphyrin <=> Heme. Protoporphyrin + Fe2+ <=> Heme + 2 H+ (R00310, EC 4.98.1.1). Catalysed by protoporphyrin/coproporphyrin ferrochelatase: CBP12_02440.

[Reaction sequence 2]
1. Pyruvate <=> (S)-2-Acetolactate. (S)-2-Acetolactate + CO2 <=> 2 Pyruvate (R00226, EC 2.2.1.6). Catalysed by acetolactate synthase I/II/III large subunit: CBP12_08660, CBP12_10110; acetolactate synthase I/III small subunit: CBP12_08655; acetolactate synthase II small subunit: CBP12_10105.
2. (S)-2-Acetolactate <=> 3-Hydroxy-3-methyl-2-oxobutanoic acid (R05071, EC 1.1.1.86). Catalysed by ketol-acid reductoisomerase: CBP12_11595.
3. 3-Hydroxy-3-methyl-2-oxobutanoic acid <=> (R)-2,3-Dihydroxy-3-methylbutanoate. (R)-2,3-Dihydroxy-3-methylbutanoate + NADP+ <=> 3-Hydroxy-3-methyl-2-oxobutanoic acid + NADPH + H+ (R04440, EC 1.1.1.86). Catalysed by ketol-acid reductoisomerase: CBP12_11595.
* Alternative to steps 2-3: (S)-2-Acetolactate => (R)-2,3-Dihydroxy-3-methylbutanoate. (R)-2,3-Dihydroxy-3-methylbutanoate + NADP+ <=> (S)-2-Acetolactate + NADPH + H+ (R04439, EC 1.1.1.86). Catalysed by ketol-acid reductoisomerase: CBP12_11595.
4. (R)-2,3-Dihydroxy-3-methylbutanoate <=> 3-Methyl-2-oxobutanoic acid. (R)-2,3-Dihydroxy-3-methylbutanoate <=> 3-Methyl-2-oxobutanoic acid + H2O (R04441, EC 4.2.1.9). Catalysed by dihydroxy-acid dehydratase: CBP12_10100, CBP12_10495.
5. 3-Methyl-2-oxobutanoic acid <=> L-Valine. L-Valine + 2-Oxoglutarate <=> 3-Methyl-2-oxobutanoic acid + L-Glutamate (R01214, EC 2.6.1.42). Catalysed by branched-chain amino acid aminotransferase: CBP12_06785.
6. New starting compound: 2-Oxobutanoate <=> (S)-2-Aceto-2-hydroxybutanoate. Pyruvate + 2-Oxobutanoate <=> (S)-2-Aceto-2-hydroxybutanoate + CO2 (R08648, EC 2.2.1.6). Catalysed by acetolactate synthase I/II/III large subunit: CBP12_08660, CBP12_10110; acetolactate synthase I/III small subunit: CBP12_08655; acetolactate synthase II small subunit: CBP12_10105.
7. (S)-2-Aceto-2-hydroxybutanoate <=> (R)-3-Hydroxy-3-methyl-2-oxopentanoate (R05069, EC 1.1.1.86). Catalysed by ketol-acid reductoisomerase: CBP12_11595.
8. (R)-3-Hydroxy-3-methyl-2-oxopentanoate <=> (R)-2,3-Dihydroxy-3-methylpentanoate. (R)-2,3-Dihydroxy-3-methylpentanoate + NADP+ <=> (R)-3-Hydroxy-3-methyl-2-oxopentanoate + NADPH + H+ (R05068, EC 1.1.1.86). Catalysed by ketol-acid reductoisomerase: CBP12_11595.
9. (R)-2,3-Dihydroxy-3-methylpentanoate <=> (S)-3-Methyl-2-oxopentanoic acid. (R)-2,3-Dihydroxy-3-methylpentanoate <=> (S)-3-Methyl-2-oxopentanoic acid + H2O (R05070, EC 4.2.1.9). Catalysed by dihydroxy-acid dehydratase: CBP12_10100, CBP12_10495.
10. (S)-3-Methyl-2-oxopentanoic acid <=> L-Isoleucine. L-Isoleucine + 2-Oxoglutarate <=> (S)-3-Methyl-2-oxopentanoic acid + L-Glutamate (R02199, EC 2.6.1.42). Catalysed by branched-chain amino acid aminotransferase: CBP12_06785.

[Reaction sequence 3]
1. 5-Phospho-alpha-D-ribose 1-diphosphate <=> 1-(5-Phospho-D-ribosyl)-ATP. 1-(5-Phospho-D-ribosyl)-ATP + Diphosphate <=> ATP + 5-Phospho-alpha-D-ribose 1-diphosphate (R01071, EC 2.4.2.17). Catalysed by ATP phosphoribosyltransferase: CBP12_03165.
2. 1-(5-Phospho-D-ribosyl)-ATP <=> Phosphoribosyl-AMP. 1-(5-Phospho-D-ribosyl)-ATP + H2O <=> Phosphoribosyl-AMP + Diphosphate (R04035, EC 3.6.1.31). Catalysed by phosphoribosyl-AMP cyclohydrolase / phosphoribosyl-ATP pyrophosphohydrolase: CBP12_03130.
3. Phosphoribosyl-AMP <=> 5-(5-Phospho-D-ribosylaminoformimino)-1-(5-phosphoribosyl)-imidazole-4-carboxamide. Phosphoribosyl-AMP + H2O <=> 5-(5-Phospho-D-ribosylaminoformimino)-1-(5-phosphoribosyl)-imidazole-4-carboxamide (R04037, EC 3.5.4.19). Catalysed by phosphoribosyl-AMP cyclohydrolase / phosphoribosyl-ATP pyrophosphohydrolase: CBP12_03130.
4. 5-(5-Phospho-D-ribosylaminoformimino)-1-(5-phosphoribosyl)-imidazole-4-carboxamide <=> N-(5'-Phospho-D-1'-ribulosylformimino)-5-amino-1-(5''-phospho-D-ribosyl)-4-imidazolecarboxamide (R04640, EC 5.3.1.16). Catalysed by phosphoribosylformimino-5-aminoimidazole carboxamide ribotide isomerase: CBP12_03140.
5. N-(5'-Phospho-D-1'-ribulosylformimino)-5-amino-1-(5''-phospho-D-ribosyl)-4-imidazolecarboxamide <=> D-erythro-1-(Imidazol-4-yl)glycerol 3-phosphate. N-(5'-Phospho-D-1'-ribulosylformimino)-5-amino-1-(5''-phospho-D-ribosyl)-4-imidazolecarboxamide + L-Glutamine <=> D-erythro-1-(Imidazol-4-yl)glycerol 3-phosphate + 1-(5'-Phosphoribosyl)-5-amino-4-imidazolecarboxamide + L-Glutamate (R04558, EC 4.3.2.10). Catalysed by imidazole glycerol-phosphate synthase subunit HisF: CBP12_03135; imidazole glycerol-phosphate synthase subunit HisH: CBP12_03145.
6. D-erythro-1-(Imidazol-4-yl)glycerol 3-phosphate <=> 3-(Imidazol-4-yl)-2-oxopropyl phosphate. D-erythro-1-(Imidazol-4-yl)glycerol 3-phosphate <=> 3-(Imidazol-4-yl)-2-oxopropyl phosphate + H2O (R03457, EC 4.2.1.19). Catalysed by imidazoleglycerol-phosphate dehydratase / histidinol-phosphatase: CBP12_03150.
7. 3-(Imidazol-4-yl)-2-oxopropyl phosphate <=> L-Histidinol phosphate. L-Histidinol phosphate + 2-Oxoglutarate <=> 3-(Imidazol-4-yl)-2-oxopropyl phosphate + L-Glutamate (R03243, EC 2.6.1.9). Catalysed by histidinol-phosphate aminotransferase: CBP12_01875, CBP12_03155.
8. L-Histidinol phosphate <=> L-Histidinol. L-Histidinol phosphate + H2O <=> L-Histidinol + Orthophosphate (R03013, EC 3.1.3.15). Catalysed by imidazoleglycerol-phosphate dehydratase / histidinol-phosphatase: CBP12_03150.
9. L-Histidinol <=> L-Histidinal. L-Histidinol + NAD+ <=> L-Histidinal + NADH + H+ (R03012, EC 1.1.1.23). Catalysed by histidinol dehydrogenase: CBP12_03160.
10. L-Histidinal <=> L-Histidine. L-Histidinal + H2O + NAD+ <=> L-Histidine + NADH + H+ (R01163, EC 1.1.1.23). Catalysed by histidinol dehydrogenase: CBP12_03160.

[Reaction sequence 4]
1. GTP <=> 2,5-Diamino-6-(5-phospho-D-ribosylamino)pyrimidin-4(3H)-one. GTP + 4 H2O <=> Formate + 2,5-Diamino-6-(5-phospho-D-ribosylamino)pyrimidin-4(3H)-one + 2 Orthophosphate (R00425, EC 3.5.4.25). Catalysed by GTP cyclohydrolase II: CBP12_02345; 3,4-dihydroxy 2-butanone 4-phosphate synthase / GTP cyclohydrolase II: CBP12_06685.
2. 2,5-Diamino-6-(5-phospho-D-ribosylamino)pyrimidin-4(3H)-one <=> 5-Amino-6-(5'-phosphoribosylamino)uracil. 2,5-Diamino-6-(5-phospho-D-ribosylamino)pyrimidin-4(3H)-one + H2O <=> 5-Amino-6-(5'-phosphoribosylamino)uracil + Ammonia (R03459, EC 3.5.4.26). Catalysed by diaminohydroxyphosphoribosylaminopyrimidine deaminase / 5-amino-6-(5-phosphoribosylamino)uracil reductase: CBP12_06690.
3. 5-Amino-6-(5'-phosphoribosylamino)uracil <=> 5-Amino-6-(5'-phospho-D-ribitylamino)uracil. 5-Amino-6-(5'-phospho-D-ribitylamino)uracil + NADP+ <=> 5-Amino-6-(5'-phosphoribosylamino)uracil + NADPH + H+ (R03458, EC 1.1.1.193). Catalysed by diaminohydroxyphosphoribosylaminopyrimidine deaminase / 5-amino-6-(5-phosphoribosylamino)uracil reductase: CBP12_06690.
4. 5-Amino-6-(5'-phospho-D-ribitylamino)uracil <=> 5-Amino-6-(1-D-ribitylamino)uracil. 5-Amino-6-(5'-phospho-D-ribitylamino)uracil + H2O <=> 5-Amino-6-(1-D-ribitylamino)uracil + Orthophosphate (R07280, EC 3.1.3.104). Catalysed by FMN hydrolase / 5-amino-6-(5-phospho-D-ribitylamino)uracil phosphatase: CBP12_10030.
5. New starting compound: D-Ribulose 5-phosphate <=> L-3,4-Dihydroxybutan-2-one 4-phosphate. D-Ribulose 5-phosphate <=> L-3,4-Dihydroxybutan-2-one 4-phosphate + Formate (R07281, EC 4.1.99.12). Catalysed by 3,4-dihydroxy 2-butanone 4-phosphate synthase / GTP cyclohydrolase II: CBP12_06685.
6. 5-Amino-6-(1-D-ribitylamino)uracil + L-3,4-Dihydroxybutan-2-one 4-phosphate <=> 6,7-Dimethyl-8-(D-ribityl)lumazine. 5-Amino-6-(1-D-ribitylamino)uracil + L-3,4-Dihydroxybutan-2-one 4-phosphate <=> 6,7-Dimethyl-8-(D-ribityl)lumazine + 2 H2O + Orthophosphate (R04457, EC 2.5.1.78). Catalysed by 6,7-dimethyl-8-ribityllumazine synthase: CBP12_06660, CBP12_07625.
7. 6,7-Dimethyl-8-(D-ribityl)lumazine <=> Riboflavin. 2 6,7-Dimethyl-8-(D-ribityl)lumazine <=> Riboflavin + 5-Amino-6-(1-D-ribitylamino)uracil (R00066, EC 2.5.1.9). Catalysed by riboflavin synthase: CBP12_03280.
8. Riboflavin <=> FMN. ATP + Riboflavin <=> ADP + FMN (R00549, EC 2.7.1.26). Catalysed by riboflavin kinase / FMN adenylyltransferase: CBP12_07820.
9. FMN <=> FAD. ATP + FMN <=> Diphosphate + FAD (R00161, EC 2.7.7.2). Catalysed by riboflavin kinase / FMN adenylyltransferase: CBP12_07820.

[Reaction sequence 5]
1. Chorismate <=> 4-Hydroxybenzoate. 4-Hydroxybenzoate + Pyruvate <=> Chorismate (R01302, EC 4.1.3.40). Catalysed by chorismate lyase: CBP12_09310.
2. 4-Hydroxybenzoate + all-trans-Polyprenyl diphosphate <=> 4-Hydroxy-3-polyprenylbenzoate. all-trans-Polyprenyl diphosphate + 4-Hydroxybenzoate <=> 4-Hydroxy-3-polyprenylbenzoate + Diphosphate (R05000, EC 2.5.1.39). Catalysed by 4-hydroxybenzoate polyprenyltransferase: CBP12_09305.
3. 4-Hydroxy-3-polyprenylbenzoate <=> 2-Polyprenylphenol. 2-Polyprenylphenol + CO2 <=> 4-Hydroxy-3-polyprenylbenzoate (R04985, EC 4.1.1.98). Catalysed by 4-hydroxy-3-polyprenylbenzoate decarboxylase: CBP12_11570; flavin prenyltransferase: CBP12_08925.
4. 2-Polyprenylphenol <=> 2-Polyprenyl-6-hydroxyphenol. 2-Polyprenylphenol + NADPH + H+ + Oxygen <=> 2-Polyprenyl-6-hydroxyphenol + NADP+ + H2O (R08768, EC 1.14.13.240). Catalysed by 2-polyprenylphenol 6-hydroxylase: CBP12_01345.
5. 2-Polyprenyl-6-hydroxyphenol <=> 2-Polyprenyl-6-methoxyphenol. 2-Polyprenyl-6-hydroxyphenol + S-Adenosyl-L-methionine <=> 2-Polyprenyl-6-methoxyphenol + S-Adenosyl-L-homocysteine (R08769, EC 2.1.1.222). Catalysed by 2-polyprenyl-6-hydroxyphenyl methylase / 3-demethylubiquinone-9 3-methyltransferase: CBP12_01860.
6. 2-Polyprenyl-6-methoxyphenol <=> 2-Methoxy-6-all-trans-polyprenyl-1,4-benzoquinol. 2-Polyprenyl-6-methoxyphenol + Oxygen <=> 2-Methoxy-6-all-trans-polyprenyl-1,4-benzoquinol + H2O (R12658, EC 1.14.13.-). Catalysed by 2-octaprenyl-6-methoxyphenol hydroxylase: CBP12_01340.
7. 2-Methoxy-6-all-trans-polyprenyl-1,4-benzoquinol <=> 5-Methoxy-2-methyl-3-(all-trans-polyprenyl)benzene-1,4-diol. S-Adenosyl-L-methionine + 2-Methoxy-6-all-trans-polyprenyl-1,4-benzoquinol <=> S-Adenosyl-L-homocysteine + 5-Methoxy-2-methyl-3-(all-trans-polyprenyl)benzene-1,4-diol (R09737, EC 2.1.1.201). Catalysed by demethylmenaquinone methyltransferase / 2-methoxy-6-polyprenyl-1,4-benzoquinol methylase: CBP12_11510.
8. 5-Methoxy-2-methyl-3-(all-trans-polyprenyl)benzene-1,4-diol <=> 3-Demethylubiquinol. 5-Methoxy-2-methyl-3-(all-trans-polyprenyl)benzene-1,4-diol + Reduced acceptor + Oxygen <=> 3-Demethylubiquinol + Acceptor + H2O (R12067, EC 1.14.99.60). Catalysed by 3-demethoxyubiquinol 3-hydroxylase: ubiF (CBP12_06290).
9. 3-Demethylubiquinol <=> Ubiquinol. S-Adenosyl-L-methionine + 3-Demethylubiquinol <=> S-Adenosyl-L-homocysteine + Ubiquinol (R12657, EC 2.1.1.64). Catalysed by 2-polyprenyl-6-hydroxyphenyl methylase / 3-demethylubiquinone-9 3-methyltransferase: CBP12_01860.

[Reaction sequence 6]
1. L-Glutamyl-tRNA(Glu) <=> (S)-4-Amino-5-oxopentanoate. Reaction R04109 (CBP12_06225), as in step 2 of reaction sequence 1.
2. (S)-4-Amino-5-oxopentanoate <=> 5-Aminolevulinate. Reaction R02272 (CBP12_08845), as in step 3 of reaction sequence 1.
3. 5-Aminolevulinate <=> Porphobilinogen. Reaction R00036 (CBP12_11545), as in step 4 of reaction sequence 1.
4. Porphobilinogen <=> Hydroxymethylbilane. Reaction R00084 (CBP12_10065), as in step 5 of reaction sequence 1.
5. Hydroxymethylbilane <=> Uroporphyrinogen III. Reaction R03165 (CBP12_10070), as in step 6 of reaction sequence 1.
6. Uroporphyrinogen III <=> Precorrin 2. 2 S-Adenosyl-L-methionine + Uroporphyrinogen III <=> 2 S-Adenosyl-L-homocysteine + Precorrin 2 (R03194, EC 2.1.1.107). Catalysed by uroporphyrin-III C-methyltransferase / precorrin-2 dehydrogenase / sirohydrochlorin ferrochelatase: CBP12_08945; uroporphyrin-III C-methyltransferase: CBP12_10075.
7. Precorrin 2 <=> Sirohydrochlorin. Precorrin 2 + NAD+ <=> Sirohydrochlorin + NADH + H+ (R03947, EC 1.3.1.76). Catalysed by uroporphyrin-III C-methyltransferase / precorrin-2 dehydrogenase / sirohydrochlorin ferrochelatase: CBP12_08945.
8. Sirohydrochlorin <=> Siroheme. Siroheme + 2 H+ <=> Fe2+ + Sirohydrochlorin (R02864, EC 4.99.1.4). Catalysed by uroporphyrin-III C-methyltransferase / precorrin-2 dehydrogenase / sirohydrochlorin ferrochelatase: CBP12_08945.

[Reaction sequence 7]
1. Chorismate <=> 4-Hydroxybenzoate. Reaction R01302 (CBP12_09310), as in step 1 of reaction sequence 5.
2. 4-Hydroxybenzoate + all-trans-Polyprenyl diphosphate <=> 4-Hydroxy-3-polyprenylbenzoate. Reaction R05000 (CBP12_09305), as in step 2 of reaction sequence 5.
3. 4-Hydroxy-3-polyprenylbenzoate <=> 2-Polyprenylphenol. Reaction R04985 (CBP12_11570, CBP12_08925), as in step 3 of reaction sequence 5.
4. 2-Polyprenylphenol <=> 2-Polyprenyl-6-hydroxyphenol. 2-Polyprenylphenol + Prephenate + Acceptor <=> 2-Polyprenyl-6-hydroxyphenol + Phenylpyruvate + CO2 + Reduced acceptor (R13439, EC 1.97.1.15). Catalysed by 2-(all-trans-polyprenyl)phenol 6-hydroxylase (prephenate) UbiU: CBP12_03360; 2-(all-trans-polyprenyl)phenol 6-hydroxylase (prephenate) UbiV: CBP12_03365.
5. 2-Polyprenyl-6-hydroxyphenol <=> 2-Polyprenyl-6-methoxyphenol. Reaction R08769 (CBP12_01860), as in step 5 of reaction sequence 5.
6. 2-Polyprenyl-6-methoxyphenol <=> 2-Methoxy-6-all-trans-polyprenyl-1,4-benzoquinol. 2-Polyprenyl-6-methoxyphenol + Prephenate + Acceptor <=> 2-Methoxy-6-all-trans-polyprenyl-1,4-benzoquinol + Phenylpyruvate + CO2 + Reduced acceptor (R13440, EC 1.97.1.15). Catalysed by 2-(all-trans-polyprenyl)phenol 6-hydroxylase (prephenate) UbiU: CBP12_03360; 2-(all-trans-polyprenyl)phenol 6-hydroxylase (prephenate) UbiV: CBP12_03365.
7. 2-Methoxy-6-all-trans-polyprenyl-1,4-benzoquinol <=> 5-Methoxy-2-methyl-3-(all-trans-polyprenyl)benzene-1,4-diol. Reaction R09737 (CBP12_11510), as in step 7 of reaction sequence 5.
8. 5-Methoxy-2-methyl-3-(all-trans-polyprenyl)benzene-1,4-diol <=> 3-Demethylubiquinol. 5-Methoxy-2-methyl-3-(all-trans-polyprenyl)benzene-1,4-diol + Prephenate + Acceptor <=> 3-Demethylubiquinol + Phenylpyruvate + CO2 + Reduced acceptor (R13441, EC 1.97.1.15). Catalysed by 2-(all-trans-polyprenyl)phenol 6-hydroxylase (prephenate) UbiU: CBP12_03360; 2-(all-trans-polyprenyl)phenol 6-hydroxylase (prephenate) UbiV: CBP12_03365.
9. 3-Demethylubiquinol <=> Ubiquinol. Reaction R12657 (CBP12_01860), as in step 9 of reaction sequence 5.

[Reaction sequence 8]
1. Phosphoenolpyruvate + D-Erythrose 4-phosphate <=> 2-Dehydro-3-deoxy-D-arabino-heptonate 7-phosphate. Phosphoenolpyruvate + D-Erythrose 4-phosphate + H2O <=> 2-Dehydro-3-deoxy-D-arabino-heptonate 7-phosphate + Orthophosphate (R01826, EC 2.5.1.54). Catalysed by 3-deoxy-7-phosphoheptulonate synthase: CBP12_05655, CBP12_06395.
2. 2-Dehydro-3-deoxy-D-arabino-heptonate 7-phosphate <=> 3-Dehydroquinate. 2-Dehydro-3-deoxy-D-arabino-heptonate 7-phosphate <=> 3-Dehydroquinate + Orthophosphate (R03083, EC 4.2.3.4). Catalysed by 3-dehydroquinate synthase: CBP12_12985.
3. 3-Dehydroquinate <=> 3-Dehydroshikimate. 3-Dehydroquinate <=> 3-Dehydroshikimate + H2O (R03084, EC 4.2.1.10). Catalysed by 3-dehydroquinate dehydratase II: CBP12_06720.
4. 3-Dehydroshikimate <=> Shikimate. Shikimate + NADP+ <=> 3-Dehydroshikimate + NADPH + H+ (R02413, EC 1.1.1.25). Catalysed by shikimate dehydrogenase: CBP12_11890.
5. Shikimate <=> Shikimate 3-phosphate. ATP + Shikimate <=> ADP + Shikimate 3-phosphate (R02412, EC 2.7.1.71). Catalysed by shikimate kinase: CBP12_12980.
6. Shikimate 3-phosphate <=> 5-O-(1-Carboxyvinyl)-3-phosphoshikimate. Phosphoenolpyruvate + Shikimate 3-phosphate <=> Orthophosphate + 5-O-(1-Carboxyvinyl)-3-phosphoshikimate (R03460, EC 2.5.1.19). Catalysed by 3-phosphoshikimate 1-carboxyvinyltransferase: CBP12_01880.
7. 5-O-(1-Carboxyvinyl)-3-phosphoshikimate <=> Chorismate. 5-O-(1-Carboxyvinyl)-3-phosphoshikimate <=> Chorismate + Orthophosphate (R01714, EC 4.2.3.5). Catalysed by chorismate synthase: CBP12_04070.

[Reaction sequence 9]
1. Chorismate <=> Anthranilate. Chorismate + Ammonia <=> Anthranilate + Pyruvate + H2O (R00985, EC 4.1.3.27). Catalysed by anthranilate synthase component I: CBP12_00835; anthranilate synthase/phosphoribosyltransferase: CBP12_00830. Alternatively: Chorismate + L-Glutamine <=> Anthranilate + Pyruvate + L-Glutamate (R00986, EC 4.1.3.27). Catalysed by anthranilate synthase component I: CBP12_00835; anthranilate synthase/phosphoribosyltransferase: CBP12_00830.
2. Anthranilate <=> N-(5-Phospho-D-ribosyl)anthranilate. N-(5-Phospho-D-ribosyl)anthranilate + Diphosphate <=> Anthranilate + 5-Phospho-alpha-D-ribose 1-diphosphate (R01073, EC 2.4.2.18). Catalysed by anthranilate synthase/phosphoribosyltransferase: CBP12_00830.
3. N-(5-Phospho-D-ribosyl)anthranilate <=> 1-(2-Carboxyphenylamino)-1-deoxy-D-ribulose 5-phosphate (R03509, EC 5.3.1.24). Catalysed by indole-3-glycerol phosphate synthase / phosphoribosylanthranilate isomerase: CBP12_00825.
4. 1-(2-Carboxyphenylamino)-1-deoxy-D-ribulose 5-phosphate <=> Indoleglycerol phosphate. 1-(2-Carboxyphenylamino)-1-deoxy-D-ribulose 5-phosphate <=> Indoleglycerol phosphate + CO2 + H2O (R03508, EC 4.1.1.48). Catalysed by indole-3-glycerol phosphate synthase / phosphoribosylanthranilate isomerase: CBP12_00825.
5. Indoleglycerol phosphate <=> L-Tryptophan. L-Serine + Indoleglycerol phosphate <=> L-Tryptophan + D-Glyceraldehyde 3-phosphate + H2O (R02722, EC 4.2.1.20). Catalysed by tryptophan synthase alpha chain: CBP12_00815; tryptophan synthase beta chain: CBP12_00820.

[Reaction sequence 10]
1. Acetyl-CoA + Oxaloacetate <=> Citrate. Citrate + CoA <=> Acetyl-CoA + H2O + Oxaloacetate (R00351, EC 2.3.3.1). Catalysed by citrate synthase: CBP12_01740.
2. Citrate <=> cis-Aconitate. Citrate <=> cis-Aconitate + H2O (R01325, EC 4.2.1.3). Catalysed by aconitate hydratase: CBP12_01285; aconitate hydratase 2 / 2-methylisocitrate dehydratase: CBP12_12620.
3. cis-Aconitate <=> Isocitrate. Isocitrate <=> cis-Aconitate + H2O (R01900, EC 4.2.1.3). Catalysed by aconitate hydratase: CBP12_01285; aconitate hydratase 2 / 2-methylisocitrate dehydratase: CBP12_12620.
4. Isocitrate <=> Glyoxylate. Isocitrate <=> Succinate + Glyoxylate (R00479, EC 4.1.3.1). Catalysed by isocitrate/methylisocitrate lyase: CBP12_00050.
5. Acetyl-CoA + Glyoxylate <=> (S)-Malate. (S)-Malate + CoA <=> Acetyl-CoA + H2O + Glyoxylate (R00472, EC 2.3.3.9). Catalysed by malate synthase: CBP12_01200.
6. (S)-Malate <=> Oxaloacetate. (S)-Malate + NAD+ <=> Oxaloacetate + NADH + H+ (R00342, EC 1.1.1.37). Catalysed by malate dehydrogenase: CBP12_12690.

[Reaction sequence 11]
1. L-Aspartate <=> 4-Phospho-L-aspartate. ATP + L-Aspartate <=> ADP + 4-Phospho-L-aspartate (R00480, EC 2.7.2.4). Catalysed by aspartate kinase: CBP12_02045, CBP12_02800; bifunctional aspartokinase / homoserine dehydrogenase 1: CBP12_00395; bifunctional aspartokinase / homoserine dehydrogenase 2: CBP12_11170.
2. 4-Phospho-L-aspartate <=> L-Aspartate 4-semialdehyde. L-Aspartate 4-semialdehyde + Orthophosphate + NADP+ <=> 4-Phospho-L-aspartate + NADPH + H+ (R02291, EC 1.2.1.11). Catalysed by aspartate-semialdehyde dehydrogenase: CBP12_13355.
3. L-Aspartate 4-semialdehyde <=> L-Homoserine. L-Homoserine + NAD+ <=> L-Aspartate 4-semialdehyde + NADH + H+ (R01773, EC 1.1.1.3). Catalysed by bifunctional aspartokinase / homoserine dehydrogenase 1: CBP12_00395; bifunctional aspartokinase / homoserine dehydrogenase 2: CBP12_11170. Alternatively: L-Homoserine + NADP+ <=> L-Aspartate 4-semialdehyde + NADPH + H+ (R01775, EC 1.1.1.3). Catalysed by bifunctional aspartokinase / homoserine dehydrogenase 1: CBP12_00395; bifunctional aspartokinase / homoserine dehydrogenase 2: CBP12_11170.
4. L-Homoserine <=> O-Phospho-L-homoserine. ATP + L-Homoserine <=> ADP + O-Phospho-L-homoserine (R01771, EC 2.7.1.39). Catalysed by homoserine kinase: CBP12_00400.
5. O-Phospho-L-homoserine <=> L-Threonine. O-Phospho-L-homoserine + H2O <=> L-Threonine + Orthophosphate (R01466, EC 4.2.3.1). Catalysed by threonine synthase: CBP12_00405.

[Reaction sequence 12]
1. L-Valine <=> 3-Methyl-2-oxobutanoic acid. Reaction R01214 (CBP12_06785), as in step 5 of reaction sequence 2.
2. 3-Methyl-2-oxobutanoic acid <=> 2-Dehydropantoate. 5,10-Methylenetetrahydrofolate + 3-Methyl-2-oxobutanoic acid + H2O <=> Tetrahydrofolate + 2-Dehydropantoate (R01226, EC 2.1.2.11). Catalysed by 3-methyl-2-oxobutanoate hydroxymethyltransferase: CBP12_08890.
3. 2-Dehydropantoate <=> (R)-Pantoate. (R)-Pantoate + NADP+ <=> 2-Dehydropantoate + NADPH + H+ (R02472, EC 1.1.1.169). Catalysed by 2-dehydropantoate 2-reductase: CBP12_06575.
4. New starting compound: L-Aspartate <=> beta-Alanine. L-Aspartate <=> beta-Alanine + CO2 (R00489, EC 4.1.1.11). Catalysed by aspartate 1-decarboxylase: CBP12_08900.
5. (R)-Pantoate + beta-Alanine <=> Pantothenate. ATP + (R)-Pantoate + beta-Alanine <=> AMP + Diphosphate + Pantothenate (R02473, EC 6.3.2.1). Catalysed by pantoate--beta-alanine ligase: CBP12_08895.

[Reaction sequence 13]
1. 3-Methyl-2-oxobutanoic acid + Acetyl-CoA <=> alpha-Isopropylmalate. alpha-Isopropylmalate + CoA <=> Acetyl-CoA + 3-Methyl-2-oxobutanoic acid + H2O (R01213, EC 2.3.3.13). Catalysed by 2-isopropylmalate synthase: CBP12_00805, CBP12_08665.
2. alpha-Isopropylmalate <=> (2R,3S)-3-Isopropylmalate. alpha-Isopropylmalate <=> 2-Isopropylmaleate + H2O (R03968, EC 4.2.1.33). Catalysed by 3-isopropylmalate/(R)-2-methylmalate dehydratase large subunit: CBP12_08675; 3-isopropylmalate/(R)-2-methylmalate dehydratase small subunit: CBP12_08680. Then: (2R,3S)-3-Isopropylmalate <=> 2-Isopropylmaleate + H2O (R04001, EC 4.2.1.33). Catalysed by 3-isopropylmalate/(R)-2-methylmalate dehydratase large subunit: CBP12_08675; 3-isopropylmalate/(R)-2-methylmalate dehydratase small subunit: CBP12_08680.
3. (2R,3S)-3-Isopropylmalate => 4-Methyl-2-oxopentanoate. (2R,3S)-3-Isopropylmalate + NAD+ <=> (2S)-2-Isopropyl-3-oxosuccinate + NADH + H+ (R04426, EC 1.1.1.85). Catalysed by 3-isopropylmalate dehydrogenase: CBP12_08670. Then: 4-Methyl-2-oxopentanoate + CO2 <=> (2S)-2-Isopropyl-3-oxosuccinate (R01652). Non-enzymatic.

[Reaction sequence 14]
1. D-Glucose 1-phosphate <=> dTDP-glucose. dTTP + D-Glucose 1-phosphate <=> Diphosphate + dTDP-glucose (R02328, EC 2.7.7.24). Catalysed by glucose-1-phosphate thymidylyltransferase: CBP12_00500.
2. dTDP-glucose <=> dTDP-4-oxo-6-deoxy-D-glucose. dTDP-glucose <=> dTDP-4-oxo-6-deoxy-D-glucose + H2O (R06513, EC 4.2.1.46). Catalysed by dTDP-glucose 4,6-dehydratase: CBP12_00490.
3. dTDP-4-oxo-6-deoxy-D-glucose <=> dTDP-4-dehydro-beta-L-rhamnose (R06514, EC 5.1.3.13). Catalysed by dTDP-4-dehydrorhamnose 3,5-epimerase: CBP12_00505.
4. dTDP-4-dehydro-beta-L-rhamnose <=> dTDP-L-rhamnose. dTDP-L-rhamnose + NADP+ <=> dTDP-4-dehydro-beta-L-rhamnose + NADPH + H+ (R02777, EC 1.1.1.133). Catalysed by dTDP-4-dehydrorhamnose reductase: CBP12_00495.

[Reaction sequence 15]
1. Chorismate <=> Prephenate (R01715, EC 5.4.99.5). Catalysed by chorismate mutase / prephenate dehydratase: CBP12_05645; chorismate mutase / prephenate dehydrogenase: tyrA (CBP12_05650).
2. Prephenate <=> Phenylpyruvate. Prephenate <=> Phenylpyruvate + H2O + CO2 (R01373, EC 4.2.1.51). Catalysed by chorismate mutase / prephenate dehydratase: CBP12_05645.
3. Phenylpyruvate <=> L-Phenylalanine. L-Phenylalanine + 2-Oxoglutarate <=> Phenylpyruvate + L-Glutamate (R00694, EC 2.6.1.57, 2.6.1.9). Catalysed by histidinol-phosphate aminotransferase: CBP12_01875, CBP12_03155; aromatic-amino-acid transaminase: CBP12_03105.

[Reaction sequence 16]
1. L-Serine <=> O-Acetyl-L-serine. L-Serine + Acetyl-CoA <=> O-Acetyl-L-serine + CoA (R00586, EC 2.3.1.30). Catalysed by serine O-acetyltransferase: CBP12_09275.
2. O-Acetyl-L-serine + Hydrogen sulfide <=> L-Cysteine. O-Acetyl-L-serine + Hydrogen sulfide <=> L-Cysteine + Acetate (R00897, EC 2.5.1.47). Catalysed by cysteine synthase: CBP12_06955.

[Reaction sequence 17 (genes listed for only part of it)]
1. D-Glyceraldehyde 3-phosphate + Pyruvate <=> 1-Deoxy-D-xylulose 5-phosphate. Pyruvate + D-Glyceraldehyde 3-phosphate <=> 1-Deoxy-D-xylulose 5-phosphate + CO2 (R05636, EC 2.2.1.7). Catalysed by 1-deoxy-D-xylulose-5-phosphate synthase: CBP12_06605.
2. 1-Deoxy-D-xylulose 5-phosphate <=> 2-C-Methyl-D-erythritol 4-phosphate. 2-C-Methyl-D-erythritol 4-phosphate + NADP+ <=> 1-Deoxy-D-xylulose 5-phosphate + NADPH + H+ (R05688, EC 1.1.1.267). Catalysed by 1-deoxy-D-xylulose-5-phosphate reductoisomerase: CBP12_00640.
3. 2-C-Methyl-D-erythritol 4-phosphate <=> 4-(Cytidine 5'-diphospho)-2-C-methyl-D-erythritol. 2-C-Methyl-D-erythritol 4-phosphate + CTP <=> 4-(Cytidine 5'-diphospho)-2-C-methyl-D-erythritol + Diphosphate (R05633, EC 2.7.7.60). Catalysed by 2-C-methyl-D-erythritol 4-phosphate cytidylyltransferase: CBP12_12720.
4. 4-(Cytidine 5'-diphospho)-2-C-methyl-D-erythritol <=> 2-Phospho-4-(cytidine 5'-diphospho)-2-C-methyl-D-erythritol. 4-(Cytidine 5'-diphospho)-2-C-methyl-D-erythritol + ATP <=> 2-Phospho-4-(cytidine 5'-diphospho)-2-C-methyl-D-erythritol + ADP (R05634, EC 2.7.1.148). Catalysed by 4-diphosphocytidyl-2-C-methyl-D-erythritol kinase: CBP12_06235.
5. 2-Phospho-4-(cytidine 5'-diphospho)-2-C-methyl-D-erythritol <=> 2-C-Methyl-D-erythritol 2,4-cyclodiphosphate. 2-Phospho-4-(cytidine 5'-diphospho)-2-C-methyl-D-erythritol <=> 2-C-Methyl-D-erythritol 2,4-cyclodiphosphate + CMP (R05637, EC 4.6.1.12). Catalysed by 2-C-methyl-D-erythritol 2,4-cyclodiphosphate synthase: CBP12_12725.
6. 2-C-Methyl-D-erythritol 2,4-cyclodiphosphate <=> 1-Hydroxy-2-methyl-2-butenyl 4-diphosphate. 2-C-Methyl-D-erythritol 2,4-cyclodiphosphate + 2 Reduced ferredoxin <=> 1-Hydroxy-2-methyl-2-butenyl 4-diphosphate + H2O + 2 Oxidized ferredoxin (R08689, EC 1.17.7.1). Catalysed by (E)-4-hydroxy-3-methylbut-2-enyl-diphosphate synthase: CBP12_00160. Alternatively: 1-Hydroxy-2-methyl-2-butenyl 4-diphosphate + H2O + Oxidized flavodoxin <=> 2-C-Methyl-D-erythritol 2,4-cyclodiphosphate + Reduced flavodoxin (R10859, EC 1.17.7.3). Catalysed by (E)-4-hydroxy-3-methylbut-2-enyl-diphosphate synthase: CBP12_00160.
7. 1-Hydroxy-2-methyl-2-butenyl 4-diphosphate <=> Isopentenyl diphosphate. 1-Hydroxy-2-methyl-2-butenyl 4-diphosphate + 2 Reduced ferredoxin + 2 H+ <=> Isopentenyl diphosphate + 2 Oxidized ferredoxin + H2O (R05884, EC 1.17.7.4). Catalysed by 4-hydroxy-3-methylbut-2-en-1-yl diphosphate reductase: CBP12_07800.
8. Isopentenyl diphosphate <=> Dimethylallyl diphosphate. Reaction R01123. No gene is listed for this step.

[Reaction sequence 18 (genes listed for only part of it)]
1. L-Aspartate <=> 4-Phospho-L-aspartate. Reaction R00480 (CBP12_02045, CBP12_02800, CBP12_00395, CBP12_11170), as in step 1 of reaction sequence 11.
2. 4-Phospho-L-aspartate <=> L-Aspartate 4-semialdehyde. Reaction R02291 (CBP12_13355), as in step 2 of reaction sequence 11.
3. L-Aspartate 4-semialdehyde <=> (2S,4S)-4-Hydroxy-2,3,4,5-tetrahydrodipicolinate. L-Aspartate 4-semialdehyde + Pyruvate <=> (2S,4S)-4-Hydroxy-2,3,4,5-tetrahydrodipicolinate + H2O (R10147, EC 4.3.3.7). Catalysed by 4-hydroxy-tetrahydrodipicolinate synthase: CBP12_12460.
4. (2S,4S)-4-Hydroxy-2,3,4,5-tetrahydrodipicolinate <=> 2,3,4,5-Tetrahydrodipicolinate. 2,3,4,5-Tetrahydrodipicolinate + NAD+ + H2O <=> (2S,4S)-4-Hydroxy-2,3,4,5-tetrahydrodipicolinate + NADH + H+ (R04198, EC 1.17.1.8). Catalysed by 4-hydroxy-tetrahydrodipicolinate reductase: CBP12_04875. Alternatively: 2,3,4,5-Tetrahydrodipicolinate + NADP+ + H2O <=> (2S,4S)-4-Hydroxy-2,3,4,5-tetrahydrodipicolinate + NADPH + H+ (R04199, EC 1.17.1.8). Catalysed by 4-hydroxy-tetrahydrodipicolinate reductase: CBP12_04875.
5. 2,3,4,5-Tetrahydrodipicolinate <=> LL-2,6-Diaminoheptanedioate. Reaction R07613. No gene is listed for this step.
6. LL-2,6-Diaminoheptanedioate <=> meso-2,6-Diaminoheptanedioate (R02735, EC 5.1.1.7). Catalysed by diaminopimelate epimerase: CBP12_10045.
7. meso-2,6-Diaminoheptanedioate <=> L-Lysine. meso-2,6-Diaminoheptanedioate <=> L-Lysine + CO2 (R00451, EC 4.1.1.20). Catalysed by diaminopimelate decarboxylase: CBP12_10050.

[Reaction sequence 19 (genes listed for only part of it)]
1. Ammonia <=> L-Glutamine. ATP + L-Glutamate + Ammonia <=> ADP + Orthophosphate + L-Glutamine (R00253, EC 6.3.1.2). Catalysed by glutamine synthetase: CBP12_09845.
2. L-Glutamine <=> Carbamoyl phosphate. 2 ATP + L-Glutamine + HCO3- + H2O <=> 2 ADP + Orthophosphate + L-Glutamate + Carbamoyl phosphate (R00575, EC 6.3.5.5). Catalysed by carbamoyl-phosphate synthase large subunit: carB (CBP12_04865); carbamoyl-phosphate synthase small subunit: CBP12_04870.
3. Carbamoyl phosphate <=> L-Citrulline. Carbamoyl phosphate + L-Ornithine <=> Orthophosphate + L-Citrulline (R01398, EC 2.1.3.3). Catalysed by ornithine carbamoyltransferase: CBP12_11285.
4. L-Citrulline <=> N-(L-Arginino)succinate. ATP + L-Citrulline + L-Aspartate <=> AMP + Diphosphate + N-(L-Arginino)succinate (R01954, EC 6.3.4.5). Catalysed by argininosuccinate synthase: CBP12_11290.
5. N-(L-Arginino)succinate <=> L-Arginine. N-(L-Arginino)succinate <=> Fumarate + L-Arginine (R01086, EC 4.3.2.1). Catalysed by argininosuccinate lyase / amino-acid N-acetyltransferase: CBP12_11295.
6. L-Arginine <=> CO2 + Ammonia. Reaction R13308. No gene is listed for this step.

[Reaction sequence 20 (genes listed for only part of it)]
1. Dimethylallyl diphosphate + Isopentenyl diphosphate <=> Geranyl diphosphate. Dimethylallyl diphosphate + Isopentenyl diphosphate <=> Diphosphate + Geranyl diphosphate (R01658, EC 2.5.1.1). Catalysed by farnesyl diphosphate synthase: CBP12_06600.
2. Geranyl diphosphate + Isopentenyl diphosphate <=> trans,trans-Farnesyl diphosphate. Geranyl diphosphate + Isopentenyl diphosphate <=> Diphosphate + trans,trans-Farnesyl diphosphate (R02003, EC 2.5.1.10). Catalysed by farnesyl diphosphate synthase: CBP12_06600.
3. trans,trans-Farnesyl diphosphate + Isopentenyl diphosphate <=> Geranylgeranyl diphosphate. Reaction R02061. No gene is listed for this step.

[Further reactions]
* 3-Oxo-OPC8-CoA <=> OPC6-CoA. OPC6-CoA + Acetyl-CoA <=> CoA + 3-Oxo-OPC8-CoA (R07891, EC 2.3.1.16). Catalysed by acetyl-CoA acyltransferase: CBP12_02420, CBP12_10540.
* 3-Oxo-OPC6-CoA <=> OPC4-CoA. OPC4-CoA + Acetyl-CoA <=> CoA + 3-Oxo-OPC6-CoA (R07895, EC 2.3.1.16). Catalysed by acetyl-CoA acyltransferase: CBP12_02420, CBP12_10540.
* 3-Oxo-OPC4-CoA <=> (+)-7-Isojasmonic acid CoA. (+)-7-Isojasmonic acid CoA + Acetyl-CoA <=> CoA + 3-Oxo-OPC4-CoA (R07899, EC 2.3.1.16). Catalysed by acetyl-CoA acyltransferase: CBP12_02420, CBP12_10540.
* Acetyl-CoA <=> Acetoacetyl-CoA. 2 Acetyl-CoA <=> CoA + Acetoacetyl-CoA (R00238, EC 2.3.1.16, 2.3.1.9). Catalysed by acetyl-CoA C-acetyltransferase: CBP12_01925; acetyl-CoA acyltransferase: CBP12_02420, CBP12_10540.
* trans-Anhydromevalonate 5-phosphate <=> Isopentenyl phosphate. trans-Anhydromevalonate 5-phosphate <=> Isopentenyl phosphate + CO2 (R12895, EC 4.1.1.126). Catalysed by flavin prenyltransferase: CBP12_08925.
* Chorismate <=> Isochorismate (R01717, EC 5.4.4.2). Catalysed by isochorismate synthase: CBP12_05495.
* (1R,6R)-6-Hydroxy-2-succinylcyclohexa-2,4-diene-1-carboxylate <=> 2-Succinylbenzoate. 2-Succinylbenzoate + H2O <=> (1R,6R)-6-Hydroxy-2-succinylcyclohexa-2,4-diene-1-carboxylate (R04031, EC 4.2.1.113). Catalysed by o-succinylbenzoate synthase: CBP12_10620.
* 2-Phosphoglycolate <=> Glycolate. 2-Phosphoglycolate + H2O <=> Glycolate + Orthophosphate (R01334, EC 3.1.3.18). Catalysed by phosphoglycolate phosphatase: CBP12_03700, CBP12_13005.
* Hydrogen peroxide <=> Oxygen. 2 Hydrogen peroxide <=> Oxygen + 2 H2O (R00009, EC 1.11.1.6). Catalysed by catalase: CBP12_07535, CBP12_09675.

The pathway described above: Biosynthesis of secondary metabolites - Oceanisphaera avium
KEGG pathway ocm01110
Class: Pathway map
